Aminobenzoate degradation in Thomasclavelia saccharogumia DSM 17460
Subsystem of 1121333.3 (emmamglass/ProbioticsAndWomensHealth), a genome-scale metabolic model of Thomasclavelia saccharogumia DSM 17460. It holds 3 reactions and 6 genes.
The model file names no subsystems; reactions are grouped by the subsystem or pathway that their identifiers have in BiGG, VMH, KEGG or MetaCyc, so a group may be only a fragment of its pathway.
Identifiers like erm:EYR00_11840 are KEGG genes, often of other species, which seem to stand in for this genome's matching genes.

reaction | equation | compartment | EC | gene rule | PMID
Benzoyl phosphate phosphohydrolase | Benzoyl phosphate + H2O => Benzoate + Phosphate + H+ | cytosol | 3.6.1.7 | erm:EYR00_11840 | -
Acylamide aminohydrolase | Benzamide + H2O => NH3 + Benzoate | cytosol | 3.5.1.4 | vei:Veis_0353 or lagg:B0E33_10030 or fbt:D770_25305 | -
vanillin:NAD oxidoreductase | Vanillin + H2O + NAD <=> Vanillate + NADH + 2 H+ | cytosol | 1.2.1.67 | phr:C6569_00880 or pstg:E8M01_18255 | -

Genes: erm:EYR00_11840, vei:Veis_0353, lagg:B0E33_10030, fbt:D770_25305, phr:C6569_00880, pstg:E8M01_18255